Vitamin B2 metabolism in Streptococcus agalactiae CCUG 39096 A
Subsystem of AGORA2 Streptococcus agalactiae CCUG 39096 A, a genome-scale metabolic model of Streptococcus agalactiae CCUG 39096 A, version 2.01. It holds 13 reactions and 15 genes.

reaction | equation | compartment | EC | gene rule | PMID
3,4-Dihydroxy-2-butanone-4-phosphate synthase | D-ribulose 5-phosphate(2-) -> 3,4-dihydroxy-2-butanone 4-phosphate + Formate + proton | cytosol | 4.1.99.12 | 1154816.3.1179_6.peg | -
riboflavin synthase | 4-(1-D-Ribitylamino)-5-aminouracil + 3,4-dihydroxy-2-butanone 4-phosphate -> 6,7-Dimethyl-8-(1-D-ribityl)lumazine + 2 Water + hydrogenphosphate | cytosol | 2.5.1.9 | 1154816.3.1178_8.peg | -
riboflavin synthase | 2 6,7-Dimethyl-8-(1-D-ribityl)lumazine -> 4-(1-D-Ribitylamino)-5-aminouracil + Riboflavin | cytosol | 2.5.1.9 | 1154816.3.1180_10.peg | -
Riboflavin Kinase | ATP + Riboflavin -> ADP + FMN + proton | cytosol | 2.7.1.26 | 1154816.3.1457_19_17.peg | -
FMN Adenylyltransferase | ATP + FMN + proton -> Flavin adenine dinucleotide oxidized + Diphosphate | cytosol | 2.7.7.2 | 1154816.3.1457_19_17.peg | -
FMN reductase | FMN + proton + Nicotinamide adenine dinucleotide - reduced -> Reduced FMN + Nicotinamide adenine dinucleotide | cytosol | 1.5.1.29 | WP_000673643.1 or WP_000766632.1 | -
diaminohydroxyphosphoribosylaminopryrimidine deaminase (25drapp) | 2,5-Diamino-6-(ribosylamino)-4-(3H)-pyrimidinone 5-phosphate + Water + proton -> 5-Amino-6-(5-phosphoribosylamino)uracil + Ammonium | cytosol | 3.5.4.26 | 1154816.3.1181_2_5.peg | -
5-amino-6-(5-phosphoribosylamino)uracil reductase | 5-Amino-6-(5-phosphoribosylamino)uracil + proton + Nicotinamide adenine dinucleotide phosphate - reduced -> 5-Amino-6-(5-phosphoribitylamino)uracil + Nicotinamide adenine dinucleotide phosphate | cytosol | 1.1.1.193 | 1154816.3.1181_2_5.peg | -
pyrimidine phosphatase | 5-Amino-6-(5-phosphoribitylamino)uracil + Water -> 4-(1-D-Ribitylamino)-5-aminouracil + hydrogenphosphate | cytosol | 3.1.3.- | - | -
GTP cyclohydrolase II | GTP + 3 Water -> 2,5-Diamino-6-hydroxy-4-(5-phosphoribosylamino)-pyrimidine + Formate + 2 proton + Diphosphate | cytosol | 3.5.4.25 | 1154816.3.1179_6.peg | -
diaminohydroxyphosphoribosylaminopyrimidine deaminase | 2,5-Diamino-6-hydroxy-4-(5-phosphoribosylamino)-pyrimidine + Water + proton -> 5-Amino-6-(5-phosphoribosylamino)uracil + Ammonium | cytosol | 3.5.4.26 | SAG0067_RS115565 and SAG0067_RS115565 | -
GTP diphosphokinase | ATP + GTP -> AMP + Guanosine 3-diphosphate 5-triphosphate + proton | cytosol | 2.7.6.5 | SAG0067_RS111420 or (WP_000449636.1 or QOR44_RS09180 [WP_000237872.1] or WP_000061342.1 or SAG0067_RS113845 or SAG0067_RS116675) | -
5-Nucleotidase (dTMP) | Water + NMN -> hydrogenphosphate + N-Ribosylnicotinamide | cytosol | 3.1.3.35, 3.1.3.5, 3.1.3.89 | SAG0067_RS113825 | -